Purine metabolism in Geoalkalibacter subterraneus
Subsystem of KBase model GCF_000827125.1, a genome-scale metabolic model of Geoalkalibacter subterraneus. It holds 44 reactions and 31 genes.
The model file names no subsystems; reactions are grouped by the subsystem or pathway that their identifiers have in BiGG, VMH, KEGG or MetaCyc, so a group may be only a fragment of its pathway.

- Phosphate + Inosine ⇌ HYXN + Ribose 1-phosphate in the cytosol. inosine:phosphate alpha-D-ribosyltransferase (EC 2.4.2.1, 2.4.2.15), encoded by GSUB_RS04700. KEGG R01863.
- PRPP + HYXN → PPi + H+ + IMP in the cytosol. IMP:diphosphate phospho-D-ribosyltransferase (EC 2.4.2.8), encoded by GSUB_RS11660. KEGG R01132.
- GTP + L-Aspartate + IMP → Phosphate + GDP + 2 H+ + Adenylosuccinate in the cytosol. IMP:L-aspartate ligase (GDP-forming) (EC 6.3.4.4), encoded by GSUB_RS13890. KEGG R01135.
- Adenylosuccinate ⇌ AMP + Fumarate in the cytosol. N6-(1,2-dicarboxyethyl)AMP AMP-lyase (fumarate-forming) (EC 4.3.2.2), encoded by GSUB_RS09390. KEGG R01083.
- SAICAR ⇌ H+ + Fumarate + AICAR in the cytosol. 1-(5'-Phosphoribosyl)-5-amino-4-(N-succinocarboxamide)-imidazole AMP-lyase (EC 4.3.2.2), encoded by GSUB_RS09390. KEGG R04559.
- 10-Formyltetrahydrofolate + AICAR ⇌ Tetrahydrofolate + FAICAR in the cytosol. 10-Formyltetrahydrofolate:5'-phosphoribosyl-5-amino-4-imidazolecarboxamide formyltransferase (EC 2.1.2.3), encoded by GSUB_RS13220. KEGG R04560.
- 10-Formyltetrahydrofolate + GAR ⇌ H+ + Tetrahydrofolate + N-Formyl-GAR in the cytosol. 10-Formyltetrahydrofolate:5'-phosphoribosylglycinamide formyltransferase (EC 2.1.2.2), encoded by GSUB_RS06990. KEGG R04325.
- H2O + ATP + L-Glutamine + N-Formyl-GAR → ADP + Phosphate + L-Glutamate + H+ + 5'-Phosphoribosylformylglycinamidine in the cytosol. 5'-Phosphoribosylformylglycinamide:L-glutamine amido-ligase (ADP-forming) (EC 6.3.5.3), encoded by GSUB_RS09385 and GSUB_RS09380. KEGG R04463.
- ATP + 5'-Phosphoribosylformylglycinamidine ⇌ ADP + Phosphate + H+ + AIR in the cytosol. 2-(Formamido)-N1-(5-phosphoribosyl)acetamidine cyclo-ligase (ADP-forming) (EC 6.3.3.1), encoded by GSUB_RS06995. KEGG R04208.
- H2O + IMP ⇌ FAICAR in the cytosol. IMP 1,2-hydrolase (decyclizing) (EC 2.1.2.3, 3.5.4.10), encoded by GSUB_RS13220. KEGG R01127.
- H2O + NAD + IMP ⇌ NADH + H+ + XMP in the cytosol. IMP:NAD+ oxidoreductase (EC 1.1.1.205), encoded by GSUB_RS10605. KEGG R01130.
- ATP + NH3 + XMP → PPi + AMP + 3 H+ + GMP in the cytosol. Xanthosine-5'-phosphate:ammonia ligase (AMP-forming) (EC 6.3.4.1, 6.3.5.2), no gene assigned. KEGG R01230.
- NADPH + 2 H+ + GMP → NADP + NH3 + IMP in the cytosol. inosine-5'-phosphate:NADP+ oxidoreductase (aminating) (EC 1.6.6.8, 1.7.1.7), encoded by GSUB_RS03260. KEGG R01134.
- ATP + H+ + GMP ⇌ ADP + GDP in the cytosol. ATP:GMP phosphotransferase (EC 2.7.4.8), encoded by GSUB_RS10315 and GSUB_RS11870. KEGG R00332.
- H2O + NAD + HYXN ⇌ NADH + H+ + XAN in the cytosol. hypoxanthine:NAD+ oxidoreductase (EC 1.17.1.4), encoded by GSUB_RS04185. KEGG R01768.
- H2O + NAD + XAN → NADH + H+ + Urate in the cytosol. xanthine:NAD+ oxidoreductase (EC 1.1.1.204, 1.17.1.4), encoded by GSUB_RS04185. KEGG R02103.
- PRPP + XAN → PPi + H+ + XMP in the cytosol. XMP:pyrophosphate phosphoribosyltransferase (EC 2.4.2.22, 2.4.2.8), encoded by GSUB_RS11660. KEGG R02142.
- Phosphate + Xanthosine ⇌ XAN + Ribose 1-phosphate in the cytosol. Xanthosine:orthophosphate ribosyltransferase (EC 2.4.2.-, 2.4.2.1), encoded by GSUB_RS04700. KEGG R02297.
- Phosphate + Guanosine ⇌ Guanine + Ribose 1-phosphate in the cytosol. guanosine:phosphate alpha-D-ribosyltransferase (EC 2.4.2.1, 2.4.2.15), encoded by GSUB_RS04700. KEGG R02147.
- PRPP + Guanine → PPi + H+ + GMP in the cytosol. GMP:diphosphate 5-phospho-alpha-D-ribosyltransferase (EC 2.4.2.22, 2.4.2.7, 2.4.2.8), encoded by GSUB_RS11660. KEGG R01229.
- Phosphate + Deoxyguanosine ⇌ Guanine + deoxyribose-1-phosphate in the cytosol. Deoxyguanosine:orthophosphate ribosyltransferase (EC 2.4.2.1, 2.4.2.4), encoded by GSUB_RS04700. KEGG R01969.
- H2O + H+ + Guanine → NH3 + XAN in the cytosol. Guanine aminohydrolase (EC 3.5.4.3), encoded by GSUB_RS11500. KEGG R01676.
- Phosphate + Deoxyadenosine ⇌ Adenine + deoxyribose-1-phosphate in the cytosol. Deoxyadenosine:orthophosphate ribosyltransferase (EC 2.4.2.1), encoded by GSUB_RS04700. KEGG R02557.
- PRPP + Adenine → PPi + AMP + H+ in the cytosol. AMP:diphosphate phospho-D-ribosyltransferase (EC 2.4.2.7, 2.4.2.8), encoded by GSUB_RS07810. KEGG R00190.
- Phosphate + Adenosine ⇌ Adenine + Ribose 1-phosphate in the cytosol. Adenosine:phosphate alpha-D-ribosyltransferase (EC 2.4.2.1), encoded by GSUB_RS04700. KEGG R01561.
- Phosphate + Deoxyinosine ⇌ HYXN + deoxyribose-1-phosphate in the cytosol. Deoxyinosine:orthophosphate ribosyltransferase (EC 2.4.2.1, 2.4.2.4), encoded by GSUB_RS04700. KEGG R02748.
- ATP + AMP + H+ ⇌ 2 ADP in the cytosol. ATP:AMP phosphotransferase (EC 2.7.4.3), encoded by GSUB_RS12545. KEGG R00127.
- H+ + 5'-Phosphoribosyl-4-carboxy-5-aminoimidazole → CO2 + AIR in the cytosol. 1-(5-Phospho-D-ribosyl)-5-amino-4-imidazolecarboxylate carboxy-lyase (EC 4.1.1.21), encoded by GSUB_RS13210 or GSUB_RS13210. KEGG R04209.
- GTP + trdrd → H2O + dGTP + trdox in the cytosol. 2'-Deoxyguanosine 5'-triphosphate:oxydized-thioredoxin 2'-oxidoreductase (EC 1.17.4.2), encoded by GSUB_RS16870 and GSUB_RS18290 and GSUB_RS02760. KEGG R02020.
- H2O + dGTP ⇌ Deoxyguanosine + Triphosphate in the cytosol. dGTP triphosphohydrolase (EC 3.1.5.1), encoded by GSUB_RS11195. KEGG R01856.
- ATP + dGDP ⇌ ADP + dGTP in the cytosol. ATP:dGDP phosphotransferase (EC 2.7.4.6), encoded by GSUB_RS04660. KEGG R01857.
- 5-Hydroxy-2-oxo-4-ureido-2,5-dihydro-1H-imidazole-5-carboxylate → CO2 + (R)-Allantoin in the cytosol. rxn04457, no gene assigned. KEGG R06605.
- H2O + L-Glutamine + PRPP → PPi + L-Glutamate + H+ + 5-Phosphoribosylamine in the cytosol. 5-phosphoribosylamine:diphosphate phospho-alpha-D-ribosyltransferase (glutamate-amidating) (EC 2.4.2.14), encoded by GSUB_RS09375. KEGG R01072.
- ATP + Glycine + 5-Phosphoribosylamine → ADP + Phosphate + H+ + GAR in the cytosol. 5-Phospho-D-ribosylamine:glycine ligase (ADP-forming) (EC 6.3.4.13), encoded by GSUB_RS13215. KEGG R04144.
- ATP + GDP ⇌ ADP + GTP in the cytosol. ATP:GDP phosphotransferase (EC 2.7.4.6), encoded by GSUB_RS04660. KEGG R00330.
- ATP + H+ + dGMP ⇌ ADP + dGDP in the cytosol. ATP:(d)GMP phosphotransferase (EC 2.7.4.12, 2.7.4.8), encoded by GSUB_RS10315 and GSUB_RS11870. KEGG R02090.
- ATP + L-Aspartate + 5'-Phosphoribosyl-4-carboxy-5-aminoimidazole → ADP + Phosphate + H+ + SAICAR in the cytosol. 1-(5-Phosphoribosyl)-5-amino-4-carboxyimidazole:L-aspartate ligase (ADP-forming) (EC 6.3.2.6), encoded by GSUB_RS04420. KEGG R04591.
- ATP + IDP ⇌ ADP + ITP in the cytosol. ATP:IDP phosphotransferase (EC 2.7.4.6), encoded by GSUB_RS04660. KEGG R00722.
- H2O + ADPribose → AMP + 2 H+ + ribose-5-phosphate in the cytosol. ADPribose ribophosphohydrolase (EC 3.6.1.-, 3.6.1.13, 3.6.1.21), encoded by GSUB_RS05130 and GSUB_RS03305. KEGG R01054_C00117xC03736.
- ATP + Sulfate ⇌ PPi + APS in the cytosol. ATP:sulfate adenylyltransferase (EC 2.7.7.4), encoded by GSUB_RS02460. KEGG R00529.
- ATP + GTP ⇌ AMP + 2 H+ + Guanosine 5'-triphosphate,3'-diphosphate in the cytosol. ATP:GTP 3'-diphosphotransferase (EC 2.7.6.5), encoded by GSUB_RS07140 and GSUB_RS10305. KEGG R00429.
- ATP + H+ + dAMP ⇌ ADP + dADP in the cytosol. ATP:dAMP phosphotransferase (EC 2.7.4.11, 2.7.4.3), encoded by GSUB_RS12545. KEGG R01547.
- ATP + dADP ⇌ ADP + dATP in the cytosol. ATP:dADP phosphotransferase (EC 2.7.4.6), encoded by GSUB_RS04660. KEGG R01137.
- ATP + trdrd → H2O + dATP + trdox in the cytosol. 2'-Deoxyadenosine 5'-triphosphate:oxydized-thioredoxin 2'-oxidoreductase (EC 1.17.4.2), encoded by GSUB_RS16870 and GSUB_RS18290 and GSUB_RS02760. KEGG R02014.